Gut microbiome atlas model msp_0214: Purine metabolism
Organism: Alistipes sp. CAG:268 (metagenomic species pangenome msp_0214)
69 reactions.
The model file names no subsystems; reactions are grouped by the subsystem or pathway that their identifiers have in BiGG, VMH, KEGG or MetaCyc, so a group may be only a fragment of its pathway.

1. ATP phosphohydrolase (protein-secreting) (rxn00062), EC 3.6.1.3, 3.6.1.5, 3.6.1.8, 3.6.1.15, 3.6.3.1, 3.6.3.2, 3.6.3.3, 3.6.3.4, 3.6.3.5, 3.6.3.6, 3.6.3.7, 3.6.3.8, 3.6.3.9, 3.6.3.10, 3.6.3.11, 3.6.3.12, 3.6.3.14, 3.6.3.15, 3.6.3.16, 3.6.3.17, 3.6.3.18, 3.6.3.19, 3.6.3.20, 3.6.3.21, 3.6.3.22, 3.6.3.23, 3.6.3.24, 3.6.3.25, 3.6.3.26, 3.6.3.27, 3.6.3.28, 3.6.3.29, 3.6.3.30, 3.6.3.31, 3.6.3.32, 3.6.3.33, 3.6.3.34, 3.6.3.35, 3.6.3.36, 3.6.3.37, 3.6.3.38, 3.6.3.39, 3.6.3.40, 3.6.3.41, 3.6.3.42, 3.6.3.43, 3.6.3.44, 3.6.3.46, 3.6.3.47, 3.6.3.48, 3.6.3.49, 3.6.3.50, 3.6.3.51, 3.6.3.52, 3.6.3.53, 3.6.4.1, 3.6.4.2, 3.6.4.3, 3.6.4.4, 3.6.4.5, 3.6.4.6, 3.6.4.7, 3.6.4.8, 3.6.4.9, 3.6.4.10, 3.6.4.11, 3.6.1.-
   H2O + ATP => ADP + Phosphate + H+  (cytosol)

2. ATP pyrophosphate-lyase (cyclizing) (rxn00065), EC 4.6.1.1
   ATP => PPi + cAMP  (cytosol)

3. Adenosine 3',5'-phosphate 5'-nucleotidohydrolase (rxn00140), EC 3.1.4.17
   H2O + cAMP => AMP  (cytosol)

4. ATP:AMP phosphotransferase (rxn00097), EC 2.7.4.3
   ATP + AMP <=> 2 ADP  (cytosol)

5. AMP phosphoribohydrolase (rxn00131), EC 3.2.2.4
   H2O + AMP <=> ribose-5-phosphate + Adenine  (cytosol)

6. AMP:pyrophosphate phosphoribosyltransferase (rxn00139), EC 2.4.2.7, 2.4.2.8
   PRPP + Adenine => PPi + AMP  (cytosol)

7. Adenosine:orthophosphate ribosyltransferase (rxn01138), EC 2.4.2.1
   Phosphate + H+ + Adenosine <=> Adenine + Ribose 1-phosphate  (cytosol)

8. Deoxyadenosine:orthophosphate ribosyltransferase (rxn01859), EC 2.4.2.1, 2.4.2.4
   Phosphate + H+ + Deoxyadenosine <=> Adenine + deoxyribose-1-phosphate  (cytosol)

9. Deoxyguanosine:orthophosphate ribosyltransferase (rxn01446), EC 2.4.2.1, 2.4.2.4
   Phosphate + H+ + Deoxyguanosine <=> Guanine + deoxyribose-1-phosphate  (cytosol)

10. GMP:pyrophosphate phosphoribosyltransferase (rxn00915), EC 2.4.2.7, 2.4.2.8, 2.4.2.22
   PRPP + Guanine => PPi + GMP  (cytosol)

11. ATP:(d)GMP phosphotransferase (rxn00239), EC 2.7.4.8
   ATP + GMP <=> ADP + GDP  (cytosol)

12. Guanosine 5'-monophosphate phosphohydrolase (rxn00913), EC 3.1.3.5, 3.1.3.5
   H2O + GMP => Phosphate + H+ + Guanosine  (cytosol)

13. guanosine:orthophosphate ribosyltransferase (rxn01548), EC 2.4.2.1, 2.4.2.15
   Phosphate + H+ + Guanosine <=> Guanine + Ribose 1-phosphate  (cytosol)

14. inosine:orthophosphate ribosyltransferase (rxn01358), EC 2.4.2.1, 2.4.2.15
   Phosphate + H+ + Inosine <=> HYXN + Ribose 1-phosphate  (cytosol)

15. IMP:pyrophosphate phosphoribosyltransferase (rxn00836), EC 2.4.2.8
   PRPP + HYXN => PPi + IMP  (cytosol)

16. Inosine 5'-monophosphate phosphohydrolase (rxn00831), EC 3.1.3.5, 3.1.3.5
   H2O + IMP => Phosphate + H+ + Inosine  (cytosol)

17. IMP 1,2-hydrolase (decyclizing) (rxn00832), EC 3.5.4.10
   H2O + IMP <=> FAICAR  (cytosol)

18. IMP:NAD+ oxidoreductase (rxn00834), EC 1.1.1.205
   H2O + NAD + IMP <=> NADH + H+ + XMP  (cytosol)

19. Xanthosine-5'-phosphate:ammonia ligase (AMP-forming) (rxn00916), EC 6.3.4.1, 6.3.5.2
   ATP + NH3 + XMP <=> PPi + AMP + H+ + GMP  (cytosol)

20. Xanthosine-5'-phosphate:L-glutamine amido-ligase (AMP-forming) (rxn00917), EC 6.3.5.2
   H2O + ATP + L-Glutamine + XMP => PPi + AMP + L-Glutamate + H+ + GMP  (cytosol)

21. Xanthosine 5'-phosphate phosphohydrolase (rxn01961), EC 3.1.3.5, 3.1.3.5
   H2O + XMP => Phosphate + H+ + Xanthosine  (cytosol)

22. Xanthosine:orthophosphate ribosyltransferase (rxn01649), EC 2.4.2.1
   Phosphate + H+ + Xanthosine <=> XAN + Ribose 1-phosphate  (cytosol)

23. Xanthine:NAD+ oxidoreductase (rxn01297), EC 1.17.1.4, 1.1.1.204
   H2O + NAD + HYXN <=> NADH + H+ + XAN  (cytosol)

24. xanthine:NAD+ oxidoreductase (rxn01522), EC 1.17.1.4, 1.1.1.204
   H2O + NAD + XAN => NADH + H+ + Urate  (cytosol)

25. XMP:pyrophosphate phosphoribosyltransferase (rxn01544), EC 2.4.2.22, 2.4.2.8
   PRPP + XAN => PPi + XMP  (cytosol)

26. IMP:L-aspartate ligase (GDP-forming) (rxn00838), EC 6.3.4.4
   GTP + L-Aspartate + IMP <=> Phosphate + GDP + 2 H+ + Adenylosuccinate  (cytosol)

27. N6-(1,2-Dicarboxyethyl)AMP AMP-lyase (rxn00800), EC 4.3.2.2
   Adenylosuccinate <=> AMP + Fumarate  (cytosol)

28. 1-(5'-Phosphoribosyl)-5-amino-4-(N-succinocarboxamide)-imidazole (rxn03136), EC 4.3.2.2
   SAICAR <=> Fumarate + AICAR  (cytosol)

29. 10-Formyltetrahydrofolate:5'-phosphoribosyl-5-amino-4- (rxn03137), EC 2.1.2.3
   10-Formyltetrahydrofolate + AICAR => Tetrahydrofolate + FAICAR  (cytosol)

30. Deoxyinosine:orthophosphate ribosyltransferase (rxn01985), EC 2.4.2.1, 2.4.2.4
   Phosphate + H+ + Deoxyinosine <=> HYXN + deoxyribose-1-phosphate  (cytosol)

31. Adenosine 5'-monophosphate phosphohydrolase (rxn00132), EC 3.1.3.5, 3.1.3.5
   H2O + AMP => Phosphate + H+ + Adenosine  (cytosol)

32. ATP:adenosine 5'-phosphotransferase (rxn00134), EC 2.7.1.20, 2.7.1.74
   ATP + Adenosine => ADP + AMP  (cytosol)

33. P1,P4-Bis(5'-adenosyl) tetraphosphate nucleotidohydrolase (rxn00133), EC 3.6.1.17
   H2O + AppppA => ATP + AMP  (cytosol)

34. ATP:nucleoside-diphosphate phosphatransferase (rxn00237), EC 2.7.4.6
   ATP + GDP <=> ADP + GTP  (cytosol)

35. ATP:nucleoside-diphosphate phosphatransferase (rxn00238), EC 2.7.4.6
   ATP + NDP <=> ADP + NTP  (cytosol)

36. Guanosine 5'-triphosphate pyrophosphohydrolase (rxn00301), EC 3.6.1.8, 3.6.1.19
   H2O + GTP => PPi + GMP  (cytosol)

37. ATP:GTP 3'-pyrophosphotransferase (rxn00303), EC 2.7.6.5
   ATP + GTP => AMP + Guanosine 5'-triphosphate,3'-diphosphate  (cytosol)

38. Guanosine 3'-diphosphate 5'-triphosphate 5'-phosphohydrolase (rxn02449), EC 3.6.1.11, 3.6.1.40
   H2O + Guanosine 5'-triphosphate,3'-diphosphate => Phosphate + H+ + Guanosine 3',5'-bis(diphosphate)  (cytosol)

39. GTP:pyruvate O2-phosphotransferase (rxn00304), EC 2.7.1.40
   GDP + Phosphoenolpyruvate => Pyruvate + GTP  (cytosol)

40. GTP pyrophosphate-lyase (cyclizing) (rxn00307), EC 4.6.1.1, 4.6.1.2
   GTP => PPi + cGMP  (cytosol)

41. ATP:nucleoside-diphosphate phosphatransferase (rxn00515), EC 2.7.4.6
   ATP + IDP <=> ADP + ITP  (cytosol)

42. Inosine 5'-triphosphate pyrophosphohydrolase (rxn00514), EC 3.6.1.8, 3.6.1.19
   H2O + ITP => PPi + IMP  (cytosol)

43. ADPribose ribophosphohydrolase (rxn00775), EC 3.6.1.13
   H2O + ADPribose => AMP + ribose-5-phosphate  (cytosol)

44. 5-Phosphoribosylamine:pyrophosphate phosphoribosyltransferase (rxn00790), EC 2.4.2.14
   H2O + L-Glutamine + PRPP => PPi + L-Glutamate + 5-Phosphoribosylamine  (cytosol)

45. 5-Phospho-D-ribosylamine:glycine ligase (ADP-forming) (rxn02895), EC 6.3.4.13
   ATP + Glycine + 5-Phosphoribosylamine => ADP + Phosphate + H+ + GAR  (cytosol)

46. 10-Formyltetrahydrofolate:5'-phosphoribosylglycinamide (rxn03004), EC 2.1.2.2
   10-Formyltetrahydrofolate + GAR => H+ + Tetrahydrofolate + N-Formyl-GAR  (cytosol)

47. 5'-Phosphoribosylformylglycinamide:L-glutamine amido-ligase (rxn03084), EC 6.3.5.3
   H2O + ATP + L-Glutamine + N-Formyl-GAR => ADP + Phosphate + L-Glutamate + H+ + 5'-Phosphoribosylformylglycinamidine  (cytosol)

48. 2-(Formamido)-N1-(5-phosphoribosyl)acetamidine cyclo-ligase (rxn02937), EC 6.3.3.1
   ATP + 5'-Phosphoribosylformylglycinamidine <=> ADP + Phosphate + H+ + AIR  (cytosol)

49. 5-amino-1-(5-phospho-D-ribosyl)imidazole:carbon-dioxide ligase (rxn05114), EC 6.3.4.18
   ATP + H2CO3 + AIR => ADP + Phosphate + 2 H+ + 5-phosphoribosyl-5-carboxyaminoimidazole  (cytosol)

50. P1,P4-Bis(5'-nucleosyl)-tetraphosphate nucleotidohydrolase (rxn00918), EC 3.6.1.17
   H2O + GppppG => GTP + GMP  (cytosol)

51. P1,P4-Bis(5'-nucleosyl)-tetraphosphate nucleotidohydrolase (rxn02020), EC 3.6.1.17
   H2O + XppppX => XMP + XTP  (cytosol)

52. XTP pyrophosphohydrolase (rxn01962), EC 3.6.1.19
   H2O + XTP => PPi + XMP  (cytosol)

53. ATP:nucleoside-diphosphate phosphatransferase (rxn02517), EC 2.7.4.6
   ATP + dIDP <=> ADP + dITP  (cytosol)

54. 2'-Deoxyinosine-5'-triphosphate pyrophosphohydrolase (rxn02518), EC 3.6.1.19
   H2O + dITP => PPi + dIMP  (cytosol)

55. 2',3'-Cyclic AMP 3'-nucleotidohydrolase (rxn02521), EC 3.1.4.16
   H2O + 2',3'-Cyclic AMP => 3'-AMP  (cytosol)

56. 3'-Adenosine monophosphate phosphohydrolase (rxn01139), EC 3.1.3.6
   H2O + 3'-AMP => Phosphate + H+ + Adenosine  (cytosol)

57. 1-(5-Phosphoribosyl)-5-amino-4-carboxyimidazole:L-aspartate ligase (rxn03147), EC 6.3.2.6
   ATP + L-Aspartate + 5'-Phosphoribosyl-4-carboxy-5-aminoimidazole => ADP + Phosphate + 2 H+ + SAICAR  (cytosol)

58. 2',3'-Cyclic GMP 3'-nucleotidohydrolase (rxn03483), EC 3.1.4.16
   H2O + 2',3'-Cyclic GMP => Gp  (cytosol)

59. Guanosine 3'-phosphate phosphohydrolase (rxn01549), EC 3.1.3.6
   H2O + Gp => Phosphate + H+ + Guanosine  (cytosol)

60. 5-Hydroxyisourate amidohydrolase (rxn04453), EC 3.5.2.17
   H2O + 5-Hydroxyisourate => H+ + 5-Hydroxy-2-oxo-4-ureido-2,5-dihydro-1H-imidazole-5-carboxylate  (cytosol)

61. 5-carboxyamino-1-(5-phospho-D-ribosyl)imidazole carboxymutase (rxn05115), EC 5.4.99.18
   5'-Phosphoribosyl-4-carboxy-5-aminoimidazole => H+ + 5-phosphoribosyl-5-carboxyaminoimidazole  (cytosol)

62. Ribonucleotide reductase: GDP (rxn05233), EC 1.17.4.1
   GDP + trdrd => H2O + dGDP + trdox  (cytosol)

63. ATP:nucleoside-diphosphate phosphatransferase (rxn01353), EC 2.7.4.6
   ATP + dGDP <=> ADP + dGTP  (cytosol)

64. 2'-Deoxyguanosine 5'-triphosphate pyrophosphohydrolase (rxn01351), EC 3.6.1.19
   H2O + dGTP => PPi + dGMP  (cytosol)

65. 2'-Deoxyguanosine 5'-monophosphate phosphohydrolase (rxn01445), EC 3.1.3.5, 3.1.3.5
   H2O + dGMP => Phosphate + H+ + Deoxyguanosine  (cytosol)

66. dGTP triphosphohydrolase (rxn01352), EC 3.1.5.1
   H+ + Deoxyguanosine + Triphosphate => H2O + dGTP  (cytosol)

67. ATP:(d)GMP phosphotransferase (rxn01509), EC 2.7.4.12, 2.7.4.8
   ATP + dGMP <=> ADP + dGDP  (cytosol)

68. dATP:pyruvate O2-phosphotransferase (rxn01354), EC 2.7.1.40
   Phosphoenolpyruvate + dGDP => Pyruvate + dGTP  (cytosol)

69. Ribonucleotide reductase: GTP (rxn05234), EC 1.17.4.2
   GTP + trdrd => H2O + dGTP + trdox  (cytosol)